Fructose and mannose metabolism in Furfurilactobacillus rossiae DSM 15814
Subsystem of Lactobacillus rossiae DSM 15814 (Tjmoutinho/Lactobacillus), a genome-scale metabolic model of Furfurilactobacillus rossiae DSM 15814. It holds 5 reactions and 5 genes.
The model file names no subsystems; reactions are grouped by the subsystem or pathway that their identifiers have in BiGG, VMH, KEGG or MetaCyc, so a group may be only a fragment of its pathway.

reaction | equation | compartment | EC | gene rule | PMID
ATP:D-glyceraldehyde 3-phosphotransferase | ATP + D-Glyceraldehyde <-> ADP + H+ + Glyceraldehyde3-phosphate | cytosol | 2.7.1.28 | 1114972_._5_._peg_._1958 | -
D-Glucitol:NAD+ 2-oxidoreductase | NAD + Sorbitol <-> NADH + H+ + D-Fructose | cytosol | 1.1.1.124, 1.1.1.138, 1.1.1.14 | 1114972_._5_._peg_._2679 | -
ATP:D-fructose 1-phosphotransferase | ATP + D-Fructose <-> ADP + H+ + D-fructose-1-phosphate | cytosol | 2.7.1.3 | 1114972_._5_._peg_._2066 | -
ATP:D-fructose-1-phosphate 6-phosphotransferase | ATP + D-fructose-1-phosphate <-> ADP + H+ + D-fructose-1,6-bisphosphate | cytosol | 2.7.1.56 | 1114972_._5_._peg_._1019 | -
L-Rhamnulose-1-phosphate lactaldehyde-lyase | L-Rhamnulose 1-phosphate <-> Glycerone-phosphate + L-Lactaldehyde | cytosol | 4.1.2.19 | 1114972_._5_._peg_._2217 | -